One subsystem of AGORA2 Salmonella enterica subsp enterica serovar Montevideo str 531954, a genome-scale metabolic model of Salmonella enterica subsp enterica serovar Montevideo str 531954, version 2.01: 19 reactions and 17 genes.

reaction | equation | compartment | EC | gene rule | PMID
acetyl-CoA C-acyltransferase (butanoyl-CoA) (r) | Acetyl-CoA + Butanoyl-CoA ⇌ 3-Oxohexanoyl-CoA + CoA | cytosol | 2.3.1.16 | (SEEM954_RS38865 or SEEM954_RS25720) or (SEEM954_RS25720 or SEEM954_RS38865 or SEEM954_RS41295 or WP_000665979.1) | -
acetyl-CoA C-acyltransferase (hexanoyl-CoA) (r) | Acetyl-CoA + Hexanoyl-CoA (n-C6:0CoA) ⇌ 3-Oxooctanoyl-CoA + CoA | cytosol | 2.3.1.16 | SEEM954_RS38865 or SEEM954_RS25720 | -
acetyl-CoA C-acyltransferase (octanoyl-CoA) (r) | Acetyl-CoA + Octanoyl-CoA (n-C8:0CoA) ⇌ 3-Oxodecanoyl-CoA + CoA | cytosol | 2.3.1.16 | SEEM954_RS25720 or SEEM954_RS38865 | -
acetyl-CoA C-acyltransferase (decanoyl-CoA) (r) | Acetyl-CoA + Decanoyl-CoA (n-C10:0CoA) ⇌ 3-Oxododecanoyl-CoA + CoA | cytosol | 2.3.1.16 | SEEM954_RS38865 or SEEM954_RS25720 | -
acetyl-CoA C-acyltransferase (dodecanoyl-CoA) (r) | Acetyl-CoA + Dodecanoyl-CoA (n-C12:0CoA) ⇌ 3-Oxotetradecanoyl-CoA + CoA | cytosol | 2.3.1.16 | SEEM954_RS38865 or SEEM954_RS25720 | -
acetyl-CoA C-acyltransferase (tetradecanoyl-CoA) (r) | Acetyl-CoA + Tetradecanoyl-CoA (n-C14:0CoA) ⇌ 3-oxopalmitoyl-CoA(4-) + CoA | cytosol | 2.3.1.16 | SEEM954_RS25720 or SEEM954_RS38865 | -
O-Acylcarnitine acylhydrolase | H2O + O-Acylcarnitine ⇌ R total + L-Carnitine + H+ | cytosol | - | SEEM954_RS30645 or WP_000815468.1 | -
Acylcoa Hydrolase, Cis, Cis-11, 14-Eicosadienoyl Coenzyme A | cis,cis-11,14-eicosadienoyl-CoA + H2O → CoA + Cis,Cis-11,14-Eicosadienoic Acid + H+ | cytosol | - | WP_000425498.1 or SEEM954_RS38050 | -
(13Z,16Z)-Docosadi-13,16-enoyl-CoA hydrolase | (13Z,16Z)-Docosadi-13,16-enoyl-CoA + H2O ⇌ CoA + 13,16-Docosadienoic acid + 2 H+ | cytosol | - | WP_000425498.1 or SEEM954_RS38050 | -
fatty-acyl-ACP hydrolase | H2O + Octanoyl-ACP (n-C8:0ACP) → acyl carrier protein + H+ + octanoate (n-C8:0) | cytosol | 3.1.2.21 | SEEM954_RS38050 or WP_000425498.1 | -
Acetyl Coenzyme A Acp Transacylase | acyl carrier protein + Acetyl-CoA ⇌ Acetyl-ACP + CoA | cytosol | 2.3.1.38 | SEEM954_RS32125 and SEEM954_RS32145 | -
fatty-acyl-ACP hydrolase | Decanoyl-ACP (n-C10:0ACP) + H2O ⇌ acyl carrier protein + caprate + H+ | cytosol | - | SEEM954_RS38050 or WP_000425498.1 | -
Malonyl Coenzyme A-Acp Transacylase | acyl carrier protein + Malonyl-CoA ⇌ CoA + Malonyl-[acyl-carrier protein] | cytosol | 2.3.1.85 | SEEM954_RS32130 | -
(3S)-3-Hydroxyacyl-CoA:NAD+ oxidoreductase | (S)-3-Hydroxyacyl-CoA + NAD+ ⇌ 3-Oxoacyl-CoA + H+ + NADH | cytosol | - | SEEM954_RS25725 or SEEM954_RS38860 | -
Palmitoyl Coenzyme A Hydrolase | clupanodonyl CoA + H2O → clupanodonic acid + CoA + H+ | cytosol | 3.1.2.2 | SEEM954_RS38050 or WP_000425498.1 | -
Palmitoyl Coenzyme A Hydrolase | 11Z,14Z,17Z-Eicosatrienoyl Coenzyme A + H2O → 11,14,17-Eicosatrienoic acid + CoA + H+ | cytosol | 3.1.2.2 | WP_000425498.1 or SEEM954_RS38050 | -
Palmitoyl Coenzyme A Hydrolase | adrenyl coenzyme A + H2O → adrenic acid + CoA + H+ | cytosol | 3.1.2.2 | WP_000425498.1 or SEEM954_RS38050 | -
Palmitoyl-CoA:retinol O-acyltransferase | O2 + Palmitoyl-CoA (n-C16:0CoA) + All-trans-Retinol → Retinyl Palmitate + CoA + H2O | cytosol | - | WP_000582934.1 or SEEM954_RS38625 or WP_000086692.1 | -
(5-Glutamyl)-Peptide:Amino-Acid 5-Glutamyltransferase Arachidonic Acid Metabolism | H2O + leukotriene C4(2-) ⇌ L-glutamate + Leukotriene D4 | cytosol | 3.4.19.14 | WP_001113052.1 | -

Subsystem: Fatty acid oxidation